Histidine metabolism in an organism or community that the file does not name
Subsystem of bin59.fa_assembly.RAST.mdl (vicru93/Community-scale-metabolic-modelling-in-AD), a genome-scale metabolic model of an organism or community that the file does not name. It holds 10 reactions.
The model file names no subsystems; reactions are grouped by the subsystem or pathway that their identifiers have in BiGG, VMH, KEGG or MetaCyc, so a group may be only a fragment of its pathway.

1. 1-(5-phospho-D-ribosyl)-ATP:diphosphate phospho-alpha-D-ribosyl-transferase, EC 2.4.2.17
   PRPP + ATP -> Phosphoribosyl-ATP + PPi + H+  (cytosol)
   Rhea 18476; KEGG R01071; MetaNetX MNXR96132, MNXR139023

2. Phosphoribosyl-ATP pyrophosphohydrolase, EC 3.6.1.31
   H2O + Phosphoribosyl-ATP -> PPi + 2 H+ + Phosphoribosyl-AMP  (cytosol)
   Rhea 22831, 22829; KEGG R04035; MetaNetX MNXR103155, MNXR139237

3. 1-(5-phospho-D-ribosyl)-AMP 1,6-hydrolase, EC 3.5.4.19
   Phosphoribosyl-AMP + H2O -> phosphoribosylformiminoaicar-phosphate  (cytosol)
   Rhea 20052, 20050; KEGG R04037; MetaNetX MNXR103154

4. N-(5'-Phospho-D-ribosylformimino)-5-amino-1- (5''-phospho-D-ribosyl)-4-imidazolecarboxamide ketol-isomerase, EC 5.3.1.16
   H+ + phosphoribosylformiminoaicar-phosphate -> phosphoribulosylformimino-AICAR-phosphate  (cytosol)
   Rhea 15472, 15470; KEGG R04640; MetaNetX MNXR103169

5. Imidazole-glycerol-3-phosphate synthase, EC 4.3.2.10, 4.1.3.-, 2.4.2.-
   L-Glutamine + phosphoribulosylformimino-AICAR-phosphate -> D-erythro-imidazol-glycerol-phosphate + AICAR + L-Glutamate + 2 H+  (cytosol)
   Rhea 24795, 24796; KEGG R04558; MetaNetX MNXR100811

6. 5-Amino-2-oxopentanoate:2-oxoglutarate aminotransferase, EC 2.6.1.9
   imidazole acetol-phosphate + L-Glutamate -> L-histidinol-phosphate + 2-Oxoglutarate  (cytosol)
   Rhea 23747; KEGG R03243; MetaNetX MNXR95852

7. L-Histidinol-phosphate phosphohydrolase, EC 3.1.3.15
   H2O + L-histidinol-phosphate -> L-Histidinol + Phosphate  (cytosol)
   Rhea 14468, 14466; KEGG R03013; MetaNetX MNXR100642

8. L-Histidinol:NAD+ oxidoreductase, EC 1.1.1.23
   NAD + L-Histidinol -> L-Histidinal + NADH + H+  (cytosol)
   Rhea 33800, 33802; KEGG R03012; MetaNetX MNXR107887

9. L-Histidinal:NAD+ oxidoreductase, EC 1.1.1.23
   H2O + NAD + L-Histidinal -> NADH + 2 H+ + L-Histidine  (cytosol)
   Rhea 33806, 33804; KEGG R01163; MetaNetX MNXR106847

10. D-erythro-1-(Imidazol-4-yl)glycerol 3-phosphate hydro-lyase, EC 4.2.1.19
   D-erythro-imidazol-glycerol-phosphate -> H2O + imidazole acetol-phosphate  (cytosol)
   Rhea 11041, 11043; KEGG R03457; MetaNetX MNXR100813